Arginine and proline metabolism in Firmicutes bacterium CAG:822
Subsystem of 1263032.0 (lanl/friendlyNets), a genome-scale metabolic model of Firmicutes bacterium CAG:822. It holds 7 reactions and 3 genes.
The model file names no subsystems; reactions are grouped by the subsystem or pathway that their identifiers have in BiGG, VMH, KEGG or MetaCyc, so a group may be only a fragment of its pathway.

- H2O + L-Arginine -> Citrulline + NH3 in the cytosol. L-Arginine iminohydrolase (EC 3.5.3.6), encoded by CCY46240.1.
- 4-Aminobutanal + H2O + NADP -> GABA + NADPH + 2 H+ in the cytosol. 4-Aminobutyraldehyde:NAD+ oxidoreductase (EC 1.2.1.3), encoded by CCY46687.1.
- H2O + NAD + 4-Aminobutanal -> NADH + 2 H+ + GABA in the cytosol. 4-aminobutanal:NAD+ 1-oxidoreductase (EC 1.2.1.-, 1.2.1.19, 1.2.1.3), encoded by CCY46687.1.
- Ornithine + Carbamoylphosphate -> Phosphate + H+ + Citrulline in the cytosol. Carbamoyl-phosphate:L-ornithine carbamoyltransferase (EC 2.1.3.3), encoded by CCY46241.1.
- L-Glutamate5-semialdehyde -> 1-Pyrroline-5-carboxylate + H2O + H+ in the cytosol. L-glutamate 5-semialdehyde dehydratase (spontaneous), no gene assigned.
- NADH + 2 H+ + 1-Pyrroline-5-carboxylate -> NAD + L-Proline in the cytosol. L-Proline:NAD+ 5-oxidoreductase (EC 1.5.1.2), no gene assigned.
- Ornithine + H+ -> CO2 + Putrescine in the cytosol. L-ornithine carboxy-lyase (putrescine-forming) (EC 4.1.1.17), no gene assigned.